One subsystem of AGORA 1.03 Bacillus endophyticus 2102, a genome-scale metabolic model of Bacillus endophyticus 2102: 19 reactions and 28 genes.

- (R)-3-hydroxybutanoyl-CoA(4-) + NADP+ ⇌ Acetoacetyl-CoA + H+ + NADPH in the cytosol. (R)-3-Hydroxybutanoyl-CoA:NADP+ oxidoreductase, encoded by g.25385.CDS.2227 or g.25385.CDS.2227.
- Formate + NAD+ → CO2 + NADH in the cytosol. Formate Dehydrogenase (EC 1.2.1.2), encoded by g.25385.CDS.3470 or g.25385.CDS.4422 or g.25385.CDS.3503.
- glycolaldehyde + H2O + NAD+ → glycolate + 2 H+ + NADH in the cytosol. Glycolaldehyde Dehydrogenase (EC 1.2.1.21), encoded by g.25385.CDS.4444.
- glycolate + Ubiquinone-8 → glyoxylate + Ubiquinol-8 in the cytosol. Glycolate oxidase, encoded by unknown gene and g.25385.CDS.2118 and unknown gene.
- glyoxylate + H2O + NAD+ → 2 H+ + NADH + oxalate(2-) in the cytosol. Glyoxylate Oxidase, encoded by g.25385.CDS.930 or g.25385.CDS.3810 or g.25385.CDS.989 or g.25385.CDS.3764 or g.25385.CDS.3384 or g.25385.CDS.3016 or g.25385.CDS.4018 or g.25385.CDS.3446 or g.25385.CDS.4465 or g.25385.CDS.3615 or g.25385.CDS.2586 or g.25385.CDS.641 or g.25385.CDS.3425.
- CoA + H+ + (S)-malate(2-) ⇌ Acetyl-CoA + glyoxylate + H2O in the cytosol. Glyoxylate synthase, reversible, encoded by 1196029.3.peg.5152.
- glyoxylate + H+ + NADH → glycolate + NAD+ in the cytosol. Glycolate dehydrogenase (NAD) (EC 1.1.1.26, 1.1.1.29, 1.1.1.79), encoded by (g.25385.CDS.5115 and g.25385.CDS.5115) or g.25385.CDS.5115.
- glycolate + Menaquinone 8 → glyoxylate + Menaquinol 8 in the cytosol. Glycolate oxidase, encoded by unknown gene and g.25385.CDS.2118 and unknown gene.
- glyoxylate + H+ + NADPH → glycolate + NADP+ in the cytosol. Glycolate Dehydrogenase (NADP) (EC 1.1.1.79), encoded by g.25385.CDS.5115 and g.25385.CDS.5115.
- 2-Demethylmenaquinone 8 + glycolate → 2-Demethylmenaquinol 8 + glyoxylate in the cytosol. Glycolate oxidase, encoded by unknown gene and g.25385.CDS.2118 and unknown gene.
- CO2 + glycolaldehyde → H+ + 3-hydroxypyruvate in the cytosol. Glycoaldehyde:CO2 ligase, encoded by g.25385.CDS.3766.
- Oxidized ferredoxin + 2 L-glutamate(1-) ⇌ 2-Oxoglutarate + Reduced ferredoxin + L-glutamine in the cytosol. glu-L[c]:ferredoxin oxidoreductase (transaminating), encoded by 1196029.3.peg.1856.
- H+ + (S)-lactaldehyde + NADH ⇌ (S)-propane-1,2-diol + NAD+ in the cytosol. lacaldehyde reductase (S-propane-1,2-diol forming) (EC 1.1.1.77), no gene assigned.
- 2-phosphonatoglycolate(3-) + H2O → glycolate + phosphate in the cytosol. Phosphoglycolate Phosphatase (EC 3.1.3.18), encoded by g.25385.CDS.2708 or g.25385.CDS.2949.
- H+ + L-tartrate ⇌ CO2 + D-glycerate in the cytosol. (R,R)-tartrate carboxy-lyase (D-glycerate-forming), encoded by g.25385.CDS.3805 and g.25385.CDS.3805.
- 2-Hydroxy-3-oxopropanoate + H+ + NADH ⇌ D-glycerate + NAD+ in the cytosol. tartronate semialdehyde reductase (EC 1.1.1, 1.1.1.60), encoded by (g.25385.CDS.5162 or g.25385.CDS.2977) or (g.25385.CDS.2977 or g.25385.CDS.5162).
- NAD+ + L-tartrate ⇌ H+ + NADH + Oxaloglycolate in the cytosol. tartrate dehydrogenase (EC 1.1.1.93), encoded by (g.25385.CDS.3805 and g.25385.CDS.3805) or g.25385.CDS.3805.
- NAD+ + meso-Tartrate ⇌ H+ + NADH + Oxaloglycolate in the cytosol. meso-Tartaric acid:NAD+ oxidoreductase (EC 1.1.1.93), encoded by (g.25385.CDS.3805 and g.25385.CDS.3805) or g.25385.CDS.3805.
- 2-Hydroxy-3-oxopropanoate + H+ + NADPH → D-glycerate + NADP+ in the cytosol. tartronate semialdehyde reductase, NADP, encoded by (g.25385.CDS.2977 or g.25385.CDS.5162) or (g.25385.CDS.2977 or g.25385.CDS.5162).

Subsystem: Glyoxylate and dicarboxylate metabolism